Valine, leucine and isoleucine degradation in Streptomyces cattleya (strain ATCC 35852 / DSM 46488 / JCM 4925 / NBRC 14057 / NRRL 8057)
Subsystem of Path2Models BMID000000140354, a genome-scale metabolic model of Streptomyces cattleya (strain ATCC 35852 / DSM 46488 / JCM 4925 / NBRC 14057 / NRRL 8057). It holds 24 reactions and 57 genes.
The model assigns no subsystems; reactions are grouped by the KEGG pathway of their KEGG reaction, so a group may be only a fragment of its pathway. Arrows are two-way because the pipeline did not curate directions.

- CoA + acetoacetyl-CoA(4-) <-> 2 acetyl-CoA(4-) in the intracellular. Acetyl-CoA:acetyl-CoA C-acetyltransferase (EC 2.3.1.16, 2.3.1.9), encoded by SCAT_0751 or SCAT_1443 or SCAT_2098 or SCAT_3467 or SCAT_4217 or SCAT_5102 or SCAT_5622 or SCAT_p1291.
- acetoacetate + acetyl-CoA(4-) <-> (3S)-3-hydroxy-3-methylglutaryl-CoA(5-) in the intracellular. (S)-3-hydroxy-3-methylglutaryl-CoA acetoacetate-lyase (acetyl-CoA-forming) (EC 4.1.3.4), encoded by SCAT_1856 or MetaCyc_GJCM_1864_MONOMER.
- H2O + 3-methylglutaconyl-CoA <-> (3S)-3-hydroxy-3-methylglutaryl-CoA(5-) in the intracellular. (S)-3-Hydroxy-3-methylglutaryl-CoA hydro-lyase (trans-3-methylglutaconyl-CoA-forming) (EC 4.2.1.18), no gene assigned.
- H(+) + ADP + phosphate + 3-methylglutaconyl-CoA <-> ATP + 3-methylbut-2-enoyl-CoA + bicarbonate in the intracellular. 3-Methylcrotonoyl-CoA:carbon-dioxide ligase (ADP-forming) (EC 6.4.1.4), encoded by SCAT_1854.
- H(+) + (S)-methylmalonyl-CoA(5-) + ADP + phosphate <-> ATP + bicarbonate + propionyl-CoA(4-) in the intracellular. Propanoyl-CoA:carbon-dioxide ligase (ADP-forming) (EC 6.4.1.3), encoded by SCAT_3820 or SCAT_4920.
- CoA + NAD(+) + (S)-methylmalonate semialdehyde <-> NADH(2-) + CO(2) + propionyl-CoA(4-) in the intracellular. (S)-Methylmalonate semialdehyde:NAD+ oxidoreductase (CoA-propanoylating) (EC 1.2.1.27), encoded by SCAT_4471.
- 2 H(+) + (S)-3-methyl-2-oxovalerate + Thiamine diphosphate <-> CO(2) + 2-Methyl-1-hydroxybutyl-TPP in the intracellular. R07603 (EC 1.2.4.4), encoded by SCAT_0117 or SCAT_1303 or SCAT_3812 or SCAT_5423.
- H(+) + [Dihydrolipoyllysine-residue (2-methylpropanoyl)transferase] S-(2-methylbutanoyl)dihydrolipoyllysine + Thiamine diphosphate <-> 2-Methyl-1-hydroxybutyl-TPP + Enzyme N6-(lipoyl)lysine in the intracellular. R07604 (EC 1.2.4.4), encoded by SCAT_0117 or SCAT_1303 or SCAT_3812 or SCAT_5423.
- H(+) + NADH(2-) + Enzyme N6-(lipoyl)lysine <-> dihydrolipoylprotein + NAD(+) in the intracellular. enzyme N6-(dihydrolipoyl)lysine:NAD+ oxidoreductase (EC 1.8.1.4), encoded by SCAT_0117 or SCAT_1303 or SCAT_3812 or SCAT_5423 or SCAT_1304 or SCAT_3504 or SCAT_3505 or SCAT_4124 or SCAT_p1480 or SCAT_1481 or SCAT_3047 or SCAT_3048 or SCAT_3049 or SCAT_3059 or SCAT_3060 or SCAT_3061 or SCAT_4423 or SCAT_4424 or SCAT_4425 or SCAT_p1478 or SCAT_p1479.
- dihydrolipoylprotein + 2-methylbutanoyl-CoA <-> CoA + [Dihydrolipoyllysine-residue (2-methylpropanoyl)transferase] S-(2-methylbutanoyl)dihydrolipoyllysine in the intracellular. (S)-2-methylbutanoyl-CoA:enzyme N6-(dihydrolipoyl)lysine S-(2-methylbutanoyl)transferase (EC 2.3.1.168), encoded by SCAT_0117 or SCAT_1303 or SCAT_3812 or SCAT_5423.
- 3-hydroxy-2-isobutyrate + NAD(+) <-> H(+) + NADH(2-) + (S)-methylmalonate semialdehyde in the intracellular. 3-Hydroxy-2-methylpropanoate:NAD+ oxidoreductase (EC 1.1.1.31, 1.1.1.35), encoded by SCAT_5103.
- 2-oxoglutarate + (S)-3-aminoisobutyric acid zwitterion <-> L-glutamate + (S)-methylmalonate semialdehyde in the intracellular. L-3-amino-isobutanoate:2-oxoglutarate aminotransferase (EC 2.6.1.22), encoded by SCAT_4473 or MetaCyc_GJCM_4514_MONOMER.
- 3-methyl-2-oxobutanoate + L-glutamate <-> L-valine zwitterion + 2-oxoglutarate in the intracellular. L-Valine:2-oxoglutarate aminotransferase (EC 2.6.1.42, 2.6.1.6), encoded by SCAT_2698 or SCAT_4355 or SCAT_5281 or SCAT_3355 or SCAT_3866 or MetaCyc_GJCM_2709_MONOMER or MetaCyc_GJCM_4393_MONOMER.
- 2-oxoglutarate + L-isoleucine zwitterion <-> (S)-3-methyl-2-oxovalerate + L-glutamate in the intracellular. L-Isoleucine:2-oxoglutarate aminotransferase (EC 2.6.1.42, 2.6.1.67), encoded by SCAT_2698 or SCAT_4355 or SCAT_5281 or MetaCyc_GJCM_2709_MONOMER or MetaCyc_GJCM_4393_MONOMER.
- H2O + L-isoleucine zwitterion + dioxygen <-> NH4(+) + hydrogen peroxide + (S)-3-methyl-2-oxovalerate in the intracellular. L-Isoleucine:oxygen oxidoreductase (deaminating) (EC 1.4.3.2), encoded by SCAT_2698 or SCAT_4355 or SCAT_5281.
- H(+) + NADH(2-) + NH4(+) + 3-methyl-2-oxobutanoate <-> L-valine zwitterion + H2O + NAD(+) in the intracellular. L-Valine:NAD+ oxidoreductase(deaminating) (EC 1.4.1.23, 1.4.1.9), encoded by SCAT_3355 or SCAT_2698 or SCAT_3866 or SCAT_4355 or SCAT_5281.
- H(+) + NADH(2-) + 2-methylacetoacetyl-CoA(4-) <-> (2S,3S)-3-hydroxy-2-methylbutanoyl-CoA(4-) + NAD(+) in the intracellular. (2S,3S)-3-hydroxy-2-methylbutanoyl-CoA:NAD+ oxidoreductase (EC 1.1.1.178, 1.1.1.35), encoded by SCAT_5103.
- H2O + 2-methylbut-2-enoyl-CoA <-> (2S,3S)-3-hydroxy-2-methylbutanoyl-CoA(4-) in the intracellular. (2S,3S)-3-Hydroxy-2-methylbutanoyl-CoA hydro-liase (EC 4.2.1.17), encoded by SCAT_0754 or SCAT_4918 or SCAT_5103 or SCAT_5450 or SCAT_5619 or SCAT_5626 or SCAT_p0756.
- H(+) + NADH(2-) + NH4(+) + 4-methyl-2-oxopentanoate <-> L-leucine zwitterion + H2O + NAD(+) in the intracellular. L-leucine:NAD+ oxidoreductase (deaminating) (EC 1.4.1.9), encoded by SCAT_2698 or SCAT_4355 or SCAT_5281 or MetaCyc_GJCM_5961_MONOMER or MetaCyc_GJCM_465_MONOMER.
- 4-methyl-2-oxopentanoate + L-glutamate <-> L-leucine zwitterion + 2-oxoglutarate in the intracellular. L-Leucine:2-oxoglutarate aminotransferase (EC 2.6.1.42, 2.6.1.6, 2.6.1.67), encoded by SCAT_2698 or SCAT_4355 or SCAT_5281 or MetaCyc_GJCM_2709_MONOMER or MetaCyc_GJCM_4393_MONOMER.
- H2O + 3-methylbut-2-enoyl-CoA <-> 3-hydroxyisovaleryl-CoA in the intracellular. 3-Hydroxyisopentyl-CoA hydro-lyase (EC 4.2.1.17), encoded by SCAT_0754 or SCAT_4918 or SCAT_5103 or SCAT_5450 or SCAT_5619 or SCAT_5626 or SCAT_p0756.
- succinyl-CoA(5-) <-> (R)-methylmalonyl-CoA(5-) in the intracellular. (R)-Methylmalonyl-CoA CoA-carbonylmutase (EC 5.4.99.2), encoded by SCAT_3693 or SCAT_3766 or SCAT_4229.
- (R)-methylmalonyl-CoA(5-) <-> (S)-methylmalonyl-CoA(5-) in the intracellular. Methylmalonyl-CoA epimerase (EC 5.1.99.1), encoded by SCAT_4216.
- H2O + methacrylyl-CoA <-> (S)-3-hydroxyisobutyryl-CoA in the intracellular. (S)-3-Hydroxyisobutyryl-CoA hydro-lyase (EC 4.2.1.17), encoded by SCAT_0754 or SCAT_4918 or SCAT_5103 or SCAT_5450 or SCAT_5619 or SCAT_5626 or SCAT_p0756.

Genes: SCAT_0117, SCAT_1303, SCAT_3812, SCAT_5423, SCAT_1304, SCAT_3504, SCAT_3505, SCAT_4124, SCAT_p1480, SCAT_1481, SCAT_3047, SCAT_3048, SCAT_3049, SCAT_3059, SCAT_3060, SCAT_3061, SCAT_4423, SCAT_4424, SCAT_4425, SCAT_p1478, SCAT_p1479, SCAT_0751, SCAT_1443, SCAT_2098, SCAT_3467, SCAT_4217, SCAT_5102, SCAT_5622, SCAT_p1291, SCAT_1856, MetaCyc_GJCM_1864_MONOMER, SCAT_1854, SCAT_0754, SCAT_4918, SCAT_5103, SCAT_5450, SCAT_5619, SCAT_5626, SCAT_p0756, SCAT_2698, SCAT_4355, SCAT_5281, SCAT_3355, SCAT_3866, MetaCyc_GJCM_2709_MONOMER, MetaCyc_GJCM_4393_MONOMER, SCAT_3693, SCAT_3766, SCAT_4229, SCAT_4216, SCAT_3820, SCAT_4920, SCAT_4471, SCAT_4473, MetaCyc_GJCM_4514_MONOMER, MetaCyc_GJCM_5961_MONOMER, MetaCyc_GJCM_465_MONOMER